Fluorobenzoate degradation - Rhizobium sp. Y9
KEGG pathway rhiy00364
Organism: Rhizobium sp. Y9 (Prokaryotes > Bacteria > Alphaproteobacteria > Rhizobium)
Derived from the reference map by orthology, which does not show that the pathway is active here.
Only part of this genome's gene assignments is listed here.
Class: Metabolism > Xenobiotics biodegradation and metabolism

[Reactions]
  5-Fluoromuconolactone => 2-Maleylacetate. 5-Fluoromuconolactone + H2O <=> 2-Maleylacetate + Hydrofluoric acid (R08120, EC 3.1.1.45). Catalysed by carboxymethylenebutenolidase: BLX90_01405.
  4-Fluoromuconolactone => 2-Maleylacetate. 4-Fluoromuconolactone + H2O <=> 2-Maleylacetate + Hydrofluoric acid (R08121, EC 3.1.1.45). Catalysed by carboxymethylenebutenolidase: BLX90_01405.
